Cardiolipin Biosynthesis CL(20:2(11Z,14Z)/20:2(11Z,14Z)/22:6(4Z,7Z,10Z,13Z,16Z,19Z)/20:5(5Z,8Z,11Z,14Z,17Z)) (SMP0246797)

Organism: Homo sapiens
Category: Metabolite Pathway / Metabolic

Reactions among these elements
1. Dihydroxyacetone phosphate + NADH => Glycerol 3-phosphate + NAD; enzyme: Glycerol-3-phosphate dehydrogenase [NAD(+)], cytoplasmic (GPD1)
2. Eicosadienoyl-CoA + Glycerol 3-phosphate => Coenzyme A + LysoPA(20:2(11Z,14Z)/0:0); enzyme: Glycerol-3-phosphate acyltransferase (GPAM)
3. LysoPA(20:2(11Z,14Z)/0:0) + Eicosadienoyl-CoA => Coenzyme A + PA(20:2(11Z,14Z)/20:2(11Z,14Z)); enzyme: 1-Acyl-sn-glycerol-3-phosphate acyltransferase epsilon

Proteins
Glycerol-3-phosphate dehydrogenase [NAD(+)], cytoplasmic (GPD1, P21695); 1-Acyl-sn-glycerol-3-phosphate acyltransferase epsilon (AGPAT5, Q9NUQ2); Phosphatidate cytidylyltransferase 2 (CDS2, O95674); CDP-diacylglycerol--glycerol-3-phosphate 3-phosphatidyltransferase, mitochondrial (PGS1, Q32NB8); Phosphatidylglycerophosphatase and protein-tyrosine phosphatase 1 (PTPMT1, Q8WUK0); Cardiolipin synthase (CRLS1, Q9UJA2); Glycerol-3-phosphate acyltransferase

Genes in the diagram
GPAM

Metabolites
Coenzyme A; Cytidine monophosphate; Cytidine triphosphate; Dihydroxyacetone phosphate; Eicosadienoyl-CoA; Glycerol 3-phosphate; Hydrogen Ion; LysoPA(20:2(11Z,14Z)/0:0); NAD; NADH; PA(20:2(11Z,14Z)/20:2(11Z,14Z)); PG(16:0/16:0); Phosphate; Pyrophosphate; Water

Description
Cardiolipin (CL) is an important component of the inner mitochondrial membrane where it constitutes about 20% of the total lipid composition. It is essential for the optimal function of numerous enzymes that are involved in mitochondrial energy metabolism (Wikipedia). Cardiolipin biosynthesis occurs mainly in the mitochondria, but there also exists an alternative synthesis route for CDP-diacylglycerol that takes place in the endoplasmic reticulum. This second route may supplement this pathway. All membrane-localized enzymes are coloured dark green in the image. First, dihydroxyacetone phosphate (or glycerone phosphate) from glycolysis is used by the cytosolic enzyme glycerol-3-phosphate dehydrogenase [NAD(+)] to synthesize sn-glycerol 3-phosphate. Second, the mitochondrial outer membrane enzyme glycerol-3-phosphate acyltransferase esterifies an acyl-group to the sn-1 position of sn-glycerol 3-phosphate to form 1-acyl-sn-glycerol 3-phosphate (lysophosphatidic acid or LPA). Third, the enzyme 1-acyl-sn-glycerol-3-phosphate acyltransferase converts LPA into phosphatidic acid (PA or 1,2-diacyl-sn-glycerol 3-phosphate) by esterifying an acyl-group to the sn-2 position of the glycerol backbone. PA is then transferred to the inner mitochondrial membrane to continue cardiolipin synthesis. Fourth, magnesium-dependent phosphatidate cytidylyltransferase catalyzes the conversion of PA into CDP-diacylglycerol. Fifth, CDP-diacylglycerol--glycerol-3-phosphate 3-phosphatidyltransferase synthesizes phosphatidylglycerophosphate (PGP). Sixth, phosphatidylglycerophosphatase and protein-tyrosine phosphatase dephosphorylates PGP to form phosphatidylglycerol (PG). Last, cardiolipin synthase catalyzes the synthesis of cardiolipin by transferring a phosphatidyl group from a second CDP-diacylglycerol to PG. It requires a divalent metal cation cofactor.

References
PMID 16678169, PMID 21173190, PMID 22409430, PMID 18238778, PMID 24549054, PMID 7772607, PMID 14702039, PMID 17974005